Organism: Caenorhabditis elegans
Category: Metabolite Pathway / Metabolic

Description:
A triglyceride (TG, triacylglycerol, TAG, or triacylglyceride) is an ester derived from glycerol and three fatty acids. Triglycerides are the main constituents of body fat in humans and other animals, as well as vegetable fat (Wikipedia). De novo biosynthesis of triglycerides is also known as the phosphatidic acid pathway. All membrane-localized enzymes are coloured dark green in the image. First, dihydroxyacetone phosphate (or glycerone phosphate) from glycolysis is used by the cytoplasmic enzyme glycerol-3-phosphate dehydrogenase [NAD(+)] to synthesize sn-glycerol 3-phosphate. Second, the mitochondrial outer membrane enzyme glycerol-3-phosphate acyltransferase esterifies an acyl-group to the sn-1 position of sn-glycerol 3-phosphate to form 1-acyl-sn-glycerol 3-phosphate (lysophosphatidic acid or LPA). The next three steps are localized to the endoplasmic reticulum membrane. The enzyme 1-acyl-sn-glycerol-3-phosphate acyltransferase converts LPA into phosphatidic acid (1,2-diacyl-sn-glycerol 3-phosphate) by esterifying an acyl-group to the sn-2 position of the glycerol backbone. Next, phosphatidate phosphatase catalyzes the conversion of phosphatidic acid into diacylglycerol. Last, the enzyme diacylglycerol O-acyltransferase synthesizes triacylglycerol from diacylglycerol and a fatty acyl-CoA.

Reactions:
1. NADH + Dihydroxyacetone phosphate + Hydrogen Ion => NAD + Glycerol 3-phosphate; enzyme: Glycerol-3-phosphate dehydrogenase [NAD(+)], cytoplasmic (gpdh-2)
2. Tetradecanoyl-CoA + Glycerol 3-phosphate => Coenzyme A + LPA(14:0/0:0); enzyme: Probable glycerol-3-phosphate acyltransferase, mitochondrial (acl-6)
3. Transport: LPA(14:0/0:0) [Mitochondrial Outer Membrane] => LPA(14:0/0:0) [Endoplasmic Reticulum Membrane]
4. Linoleoyl-CoA + LPA(14:0/0:0) => Coenzyme A + PA(14:0/18:2(9Z,12Z)); enzyme: Putative 1-acyl-sn-glycerol-3-phosphate acyltransferase acl-1 (acl-1)
5. Water + PA(14:0/18:2(9Z,12Z)) => DG(14:0/18:2(9Z,12Z)/0:0) + Phosphate; enzyme: LiPIN (Mammalian lipodystrophy associated) homolog (lpin-1)
6. Arachidonyl-CoA + DG(14:0/18:2(9Z,12Z)/0:0) => Coenzyme A + TG(14:0/18:2(9Z,12Z)/20:4(5Z,8Z,11Z,14Z)); enzyme: O-acyltransferase (mboa-2)

Linked pathways:
Glycolysis via Dihydroxyacetone phosphate

Proteins:
Probable glycerol-3-phosphate dehydrogenase 2 (gpdh-2, P34517); O-acyltransferase (mboa-2, Q9NCE1); LiPIN (Mammalian lipodystrophy associated) homolog (lpin-1, Q9XXT5); Putative 1-acyl-sn-glycerol-3-phosphate acyltransferase acl-1 (acl-1, Q93841); Probable glycerol-3-phosphate acyltransferase, mitochondrial (acl-6, Q22949)

Metabolites:
Arachidonyl-CoA; Coenzyme A; DG(14:0/18:2(9Z,12Z)/0:0); Dihydroxyacetone phosphate; Glycerol 3-phosphate; Hydrogen Ion; LPA(14:0/0:0); Linoleoyl-CoA; NAD; NADH; PA(14:0/18:2(9Z,12Z)); Phosphate; TG(14:0/18:2(9Z,12Z)/20:4(5Z,8Z,11Z,14Z)); Tetradecanoyl-CoA; Water

References:
PMID 8944226, PMID 28978773, PMID 26121959, PMID 7906398, PMID 9851916, PMID 11171173

Pathway: De Novo Triacylglycerol Biosynthesis TG(14:0/18:2(9Z,12Z)/20:4(5Z,8Z,11Z,14Z)) (SMP0085549, PW086568)